Cysteine Metabolism in an organism or community that the file does not name
Subsystem of yl_perox_manipulated (erik40021/Modeling_iGEM), a genome-scale metabolic model of an organism or community that the file does not name. It holds 9 reactions.

- Acetyl_CoA + L_Serine -> Coenzyme_A + O Acetyl L serine in the cytoplasm. serine O acetyltransferase irreversible, no gene assigned.
- O Acetyl L serine + Hydrogen_sulfide -> H + Acetate + L_Cysteine in the cytoplasm. cysteine synthase (EC 2.5.1.47, 2.5.1.65), no gene assigned.
- ATP + L_Cysteine + tRNA Cys -> AMP + Diphosphate + L Cysteinyl tRNA Cys in the cytoplasm. Cysteinyl tRNA synthetase (EC 6.1.1.15, 6.1.1.16), no gene assigned.
- H + ADP + Sulfate <-> Phosphate + Adenosine 5 phosphosulfate in the cytoplasm. sulfate adenylyltransferase ADP (EC 2.7.7.5), no gene assigned.
- ATP + Adenosine 5 phosphosulfate -> H + ADP + 3 Phosphoadenylyl sulfate in the cytoplasm. adenylyl sulfate kinase (EC 2.7.1.25), no gene assigned.
- 3 Phosphoadenylyl sulfate + Reduced_thioredoxin -> 2 H + Adenosine 3 5 bisphosphate + Sulfite + Oxidized_thioredoxin in the cytoplasm. phosphoadenylyl sulfate reductase thioredoxin (EC 1.8.4.8), no gene assigned.
- H2O + Adenosine 3 5 bisphosphate -> Phosphate + AMP in the cytoplasm. 3 5 bisphosphate nucleotidase (EC 3.1.3.7, 3.1.3.97), no gene assigned.
- 3 H2O + 3 NADP+ + Hydrogen_sulfide <-> 5 H + 3 Nicotinamide adenine dinucleotide phosphate reduced + Sulfite in the cytoplasm. sulfite reductase NADPH2 (EC 1.8.1.2), no gene assigned.
- H + ATP + Sulfate -> Diphosphate + Adenosine 5 phosphosulfate in the cytoplasm. sulfate adenylyltransferase (EC 2.7.7.4), no gene assigned.